iCTH754 (maranasgroup/iCTH669): Purine and Pyrimidine Biosynthesis
Organism: an organism or community that the file does not name
18 reactions and 17 genes.
The model file names no subsystems; reactions are grouped by the subsystem or pathway that their identifiers have in BiGG, VMH, KEGG or MetaCyc, so a group may be only a fragment of its pathway.

reaction | equation | compartment | EC | gene rule | PMID
CTP synthase (glutamine) | ATP_c + L Glutamine c + H2O_c + UTP_c -> ADP_c + CTP_c + L Glutamate c + 2 H plus c + Phosphate_c | cytosol | 6.3.4.2 | CLO1313_RS13185_CDS_1 [CLO1313_RS13185] | -
IMP dehydrogenase | H2O_c + IMP_c + NAD_c <-> H plus c + NADH_c + XMP_c | cytosol | 1.1.1.205 | CLO1313_RS07780_CDS_1 [CLO1313_RS07780] | -
Adenylosuccinate lyase | SAICAR_c <-> AICAR_c + Fumarate_c + H plus c | cytosol | 4.3.2.2 | CLO1313_RS07490_CDS_1 [CLO1313_RS07490] | -
Phosphoribosylaminoimidazolecarboxamide formyltransferase | 10 Formyltetrahydrofolate c + AICAR_c <-> FAICAR_c + Tetrahydrofolate_c | cytosol | 2.1.2.3 | CLO1313_RS05160_CDS_1 [CLO1313_RS05160] | -
IMP cyclohydrolase | H2O_c + IMP_c <-> FAICAR_c | cytosol | 2.1.2.3, 3.5.4.10 | CLO1313_RS05160_CDS_1 [CLO1313_RS05160] | -
Adenylsuccinate lyase | Adenylosuccinate_c <-> AMP_c + Fumarate_c | cytosol | 4.3.2.2 | CLO1313_RS07490_CDS_1 [CLO1313_RS07490] | -
Phosphoribosylaminoimidazole carboxylase (mutase rxn) | 5 phosphoribosyl 5 carboxyaminoimidazole c + H plus c -> 5 Phosphoribosyl 4 carboxy 5 aminoimidazole c | cytosol | 5.4.99.18 | CLO1313_RS05140_CDS_1 [CLO1313_RS05140] | -
Phosphoribosylaminoimidazolesuccinocarboxamide synthase | 5 Phosphoribosyl 4 carboxy 5 aminoimidazole c + L Aspartate c + ATP_c -> SAICAR_c + ADP_c + H plus c + Phosphate_c | cytosol | 6.3.2.6 | CLO1313_RS02150_CDS_1 [CLO1313_RS02150] or CLO1313_RS02155_CDS_1 [CLO1313_RS02155] | -
Orotidine-5'-phosphate decarboxylase | H plus c + Orotidylic acid c -> CO2_c + UMP_c | cytosol | 4.1.1.23 | CLO1313_RS06430_CDS_1 [CLO1313_RS06430] | -
Orotate phosphoribosyltransferase | H plus c + Orotidylic acid c + PPi_c <-> Orotate_c + 5-Phospho-alpha-D-ribose 1-diphosphate | cytosol | 2.4.2.10 | - | -
Glutamine phosphoribosyldiphosphate amidotransferase | L Glutamine c + H2O_c + 5-Phospho-alpha-D-ribose 1-diphosphate -> L Glutamate c + H plus c + PPi_c + 5 Phosphoribosylamine c | cytosol | 2.4.2.14 | CLO1313_RS05145_CDS_1 [CLO1313_RS05145] | -
GMP synthase | ATP_c + NH3_c + XMP_c -> AMP_c + GMP_c + 3 H plus c + PPi_c | cytosol | 6.3.4.1, 6.3.5.2 | CLO1313_RS09330_CDS_1 [CLO1313_RS09330] or CLO1313_RS10310_CDS_1 [CLO1313_RS10310] | -
GMP synthase | ATP_c + L Glutamine c + H2O_c + XMP_c -> AMP_c + L Glutamate c + GMP_c + 3 H plus c + PPi_c | cytosol | 6.3.5.2 | CLO1313_RS09330_CDS_1 [CLO1313_RS09330] or CLO1313_RS10310_CDS_1 [CLO1313_RS10310] | -
Adenylosuccinate synthase | L Aspartate c + GTP_c + IMP_c -> Adenylosuccinate_c + GDP_c + 2 H plus c + Phosphate_c | cytosol | 6.3.4.4 | CLO1313_RS03290_CDS_1 [CLO1313_RS03290] | -
Aspartate carbamoyltransferase | L Aspartate c + Carbamoylphosphate_c -> N Carbamoyl L aspartate c + H plus c + Phosphate_c | cytosol | 2.1.3.2 | CLO1313_RS06420_CDS_1 [CLO1313_RS06420] | -
Phosphoribosylglycinamide formyltransferase | 10 Formyltetrahydrofolate c + GAR_c -> N Formyl GAR c + H plus c + Tetrahydrofolate_c | cytosol | 2.1.2.2 | CLO1313_RS05155_CDS_1 [CLO1313_RS05155] | -
Phosphoribosylformylglycinamidine synthase | ATP_c + N Formyl GAR c + L Glutamine c + H2O_c -> ADP_c + 5 Phosphoribosylformylglycinamidine c + L Glutamate c + H plus c + Phosphate_c | cytosol | 6.3.5.3 | CLO1313_RS08500_CDS_1 [CLO1313_RS08500] | -
Phosphoribosylaminoimidazole synthase | ATP_c + 5 Phosphoribosylformylglycinamidine c -> ADP_c + AIR_c + H plus c + Phosphate_c | cytosol | 6.3.3.1 | CLO1313_RS05150_CDS_1 [CLO1313_RS05150] or CLO1313_RS05855_CDS_1 [CLO1313_RS05855] | -

Genes: CLO1313_RS13185_CDS_1, CLO1313_RS05145_CDS_1, CLO1313_RS07490_CDS_1, CLO1313_RS05160_CDS_1, CLO1313_RS07780_CDS_1, CLO1313_RS03290_CDS_1, CLO1313_RS09330_CDS_1, CLO1313_RS10310_CDS_1, CLO1313_RS06420_CDS_1, CLO1313_RS05150_CDS_1, CLO1313_RS05855_CDS_1, CLO1313_RS05155_CDS_1, CLO1313_RS08500_CDS_1, CLO1313_RS02150_CDS_1, CLO1313_RS02155_CDS_1, CLO1313_RS05140_CDS_1, CLO1313_RS06430_CDS_1